Glycerophospholipid metabolism in Phocaeicola plebeius DSM 17135
Subsystem of Bacteroides_plebeius_DSM_17135_SEED_model (LuisSoares/MMinte), a genome-scale metabolic model of Phocaeicola plebeius DSM 17135. It holds 8 reactions and 7 genes.
The model file names no subsystems; reactions are grouped by the subsystem or pathway that their identifiers have in BiGG, VMH, KEGG or MetaCyc, so a group may be only a fragment of its pathway.

1. sn-Glycero-3-phosphocholine glycerophosphohydrolase, EC 3.1.4.2, 3.1.4.46
   H2O + Glycerophosphocholine → H+ + Glycerol-3-phosphate + Choline  (cytosol_0)
   Genes: fig|484018.6.peg.2090

2. sn-Glycerol-3-phosphate:NADP+ 2-oxidoreductase, EC 1.1.1.94
   NADP + Glycerol-3-phosphate ⇌ NADPH + H+ + Glycerone-phosphate  (cytosol_0)
   Genes: fig|484018.6.peg.1777 or fig|484018.6.peg.1777

3. sn-Glycerol-3-phosphate:NAD+ 2-oxidoreductase, EC 1.1.1.8, 1.1.1.94
   NAD + Glycerol-3-phosphate ⇌ NADH + H+ + Glycerone-phosphate  (cytosol_0)
   Genes: fig|484018.6.peg.1777 or fig|484018.6.peg.1777

4. Acyl-CoA:glycerone-phosphate O-acyltransferase, EC 2.3.1.42
   Glycerone-phosphate + Acyl-CoA ⇌ CoA + Acylglycerone phosphate  (cytosol_0)
   Genes: fig|484018.6.peg.1583

5. Phosphatidylcholine:sterol O-acyltransferase, EC 2.3.1.43
   Sterol + Lecithin ⇌ 2-Lysolecithin + Steryl ester  (cytosol_0)
   Genes: fig|484018.6.peg.273 or fig|484018.6.peg.2099

6. CTP:ethanolamine-phosphate cytidylyltransferase, EC 2.7.7.14
   CTP + Phosphoethanolamine ⇌ PPi + CDPethanolamine  (cytosol_0)
   Genes: fig|484018.6.peg.3419

7. sn-Glycero-3-phosphoethanolamine glycerophosphohydrolase, EC 3.1.4.2, 3.1.4.46
   H2O + Glycerophosphoethanolamine → H+ + Glycerol-3-phosphate + Aminoethanol  (cytosol_0)
   Genes: fig|484018.6.peg.2090

8. ethanolamine ammonia lyase acetaldehyde forming, EC 4.3.1.7
   Aminoethanol → NH3 + Acetaldehyde  (cytosol_0)
   Genes: fig|484018.6.peg.3343

Genes: fig|484018.6.peg.3343, fig|484018.6.peg.1777, fig|484018.6.peg.2090, fig|484018.6.peg.273, fig|484018.6.peg.2099, fig|484018.6.peg.3419, fig|484018.6.peg.1583